Path2Models BMID000000141128: D-Arginine and D-ornithine metabolism
Organism: Pantoea sp. (strain At-9b)
3 reactions and 1 gene.
The model assigns no subsystems; reactions are grouped by the KEGG pathway of their KEGG reaction, so a group may be only a fragment of its pathway. Arrows are two-way because the pipeline did not curate directions.

- D-argininium(1+) + a 2-oxocarboxylate <-> 5-guanidino-2-oxopentanoate + a D-amino acid in the intracellular. D-Arginine:2-oxoglutarate aminotransferase (EC 2.6.1.21), encoded by Pat9b_4334. KEGG R02924.
- D-ornithinium(1+) + a 2-oxocarboxylate <-> 5-amino-2-oxopentanoic acid zwitterion + a D-amino acid in the intracellular. D-Ornithine:2-oxoglutarate aminotransferase (EC 2.6.1.21), encoded by Pat9b_4334. KEGG R02459.
- NH4(+) + 5-amino-2-oxopentanoic acid zwitterion + hydrogen peroxide <-> D-ornithinium(1+) + H2O + dioxygen in the intracellular. D-Ornithine:oxygen oxidoreductase (deaminating) (EC 1.4.3.3), encoded by Pat9b_4334. KEGG R02457.